One subsystem of EX_glc__D_e10.0-EX_gthrd_e16.67Context_Model (extrevaro/e-merlin), a genome-scale metabolic model of Escherichia coli str. K-12 substr. MG1655: 270 reactions and 7 genes (part 2 of 2).
The model file names no subsystems; reactions are grouped by the subsystem or pathway that their identifiers have in BiGG, VMH, KEGG or MetaCyc, so a group may be only a fragment of its pathway.

- Glycerol 2-phosphate [extracellular space] <-> Glycerol 2-phosphate [periplasm]. Glycerol-2-phosphate transport via diffusion (extracellular to periplasm), encoded by phoE or ompF or ompN or ompC.
- Glycerol 3-phosphate [extracellular space] <-> Glycerol 3-phosphate [periplasm]. Glycerol-3-phosphate transport via diffusion (extracellular to periplasm), encoded by phoE or ompF or ompN or ompC.
- (R)-Glycerate [extracellular space] <-> (R)-Glycerate [periplasm]. D-glycerate transport via diffusion (extracellular to periplasm), encoded by phoE or ompF or ompN or ompC.
- GTP C10H12N5O14P3 [extracellular space] <-> GTP C10H12N5O14P3 [periplasm]. GTP transport via diffusion (extracellular to periplasm), encoded by phoE or ompF or ompN or ompC.
- Hydrogen peroxide [extracellular space] <-> Hydrogen peroxide [periplasm]. Hydrogen peroxide transport via diffusion (external), encoded by phoE or ompF or ompN or ompC.
- H2O [extracellular space] <-> H2O [periplasm]. H2O transport via diffusion (extracellular to periplasm), encoded by phoE or ompF or ompA or ompG or ompN or ompC or ompL (can also be spontaneous).
- Glycolate C2H3O3 [extracellular space] <-> Glycolate C2H3O3 [periplasm]. Glycolate transport via diffusion (extracellular to periplasm), encoded by phoE or ompF or ompN or ompC.
- Glycerol [extracellular space] <-> Glycerol [periplasm]. Glycerol transport via diffusion (extracellular to periplasm), encoded by phoE or ompF or ompN or ompC.
- Hydrogen sulfide [extracellular space] <-> Hydrogen sulfide [periplasm]. H2s transport via diffusion (extracellular to periplasm), encoded by phoE or ompF or ompN or ompC.
- Hydrogen [extracellular space] <-> Hydrogen [periplasm]. Hydrogen transport via diffusion (extracellular to periplasm), encoded by phoE or ompF or ompN or ompC.
- 3-hydroxycinnamic acid [extracellular space] <-> 3-hydroxycinnamic acid [periplasm]. 3-hydroxycinnamic acid transport via diffusion (extracellular to periplasm), encoded by phoE or ompF or ompN or ompC.
- Glycine [extracellular space] <-> Glycine [periplasm]. Glycine transport via diffusion (extracellular to periplasm), encoded by phoE or ompF or ompN or ompC.
- GMP C10H12N5O8P [extracellular space] <-> GMP C10H12N5O8P [periplasm]. GMP transport via diffusion (extracellular to periplasm), encoded by phoE or ompF or ompN or ompC.
- Mercury charged 2 Hg [extracellular space] <-> Mercury charged 2 Hg [periplasm]. Mercury (Hg+2) transport via diffusion (extracellular to periplasm), encoded by phoE or ompF or ompN or ompC.
- L-Histidine [extracellular space] <-> L-Histidine [periplasm]. L-histidine transport via diffusion (extracellular to periplasm), encoded by phoE or ompF or ompN or ompC.
- L-Homoserine [extracellular space] <-> L-Homoserine [periplasm]. L-homoserine transport via diffusion (extracellular to periplasm), encoded by phoE or ompF or ompN or ompC.
- Guanosine [extracellular space] <-> Guanosine [periplasm]. Guanosine transport via diffusion (extracellular to periplasm), encoded by phoE or ompF or ompN or ompC.
- Oxidized glutathione [extracellular space] <-> Oxidized glutathione [periplasm]. Glutathione (ox) transport via diffusion (extracellular to periplasm), encoded by phoE or ompF or ompN or ompC.
- 3-(3-hydroxy-phenyl)propionate [extracellular space] <-> 3-(3-hydroxy-phenyl)propionate [periplasm]. 3-(3-hydroxyphenyl)propionate transport via diffusion (extracellular to periplasm), encoded by phoE or ompF or ompN or ompC.
- Reduced glutathione [extracellular space] <-> Reduced glutathione [periplasm]. Glutathione transport via diffusion (extracellular to periplasm), encoded by phoE or ompF or ompN or ompC.
- Hexanoate (n-C6:0) [extracellular space] <-> Hexanoate (n-C6:0) [periplasm]. Hexanoate transport via diffusion (extracellular to periplasm), encoded by phoE or ompF or ompN or ompC.
- Isethionic acid [extracellular space] <-> Isethionic acid [periplasm]. Isethionate transport via diffusion (extracellular to periplasm), encoded by phoE or ompF or ompN or ompC.
- Hypoxanthine [extracellular space] <-> Hypoxanthine [periplasm]. Hypoxanthine transport via diffusion (extracellular to periplasm), encoded by phoE or ompF or ompN or ompC.
- H+ [extracellular space] <-> H+ [periplasm]. Proton transport via diffusion (extracellular to periplasm), encoded by phoE or ompF or ompN or ompC.
- Potassium [extracellular space] <-> Potassium [periplasm]. Potassium transport via diffusion (extracellular to periplasm), encoded by phoE or ompF or ompN or ompC.
- L-Lactate [extracellular space] <-> L-Lactate [periplasm]. L-lactate transport via diffusion (extracellular to periplasm), encoded by phoE or ompF or ompN or ompC.
- L-alanine-D-glutamate [extracellular space] <-> L-alanine-D-glutamate [periplasm]. L-alanyl-D-glutamate transport via diffusion (extracellular to periplasm), encoded by phoE or ompF or ompN or ompC.
- L-Idonate [extracellular space] <-> L-Idonate [periplasm]. L-idonate transport via diffusion (extracellular to periplasm), encoded by phoE or ompF or ompN or ompC.
- Lipoate [extracellular space] <-> Lipoate [periplasm]. Lipoate transport via diffusion (extracellular to periplasm), encoded by phoE or ompF or ompN or ompC.
- L-alanine-L-glutamate [extracellular space] <-> L-alanine-L-glutamate [periplasm]. L-alanyl-L-glutamate transport via diffusion (extracellular to periplasm), encoded by phoE or ompF or ompN or ompC.
- L-Isoleucine [extracellular space] <-> L-Isoleucine [periplasm]. L-isoleucine transport via diffusion (extracellular to periplasm), encoded by phoE or ompF or ompN or ompC.
- IMP C10H11N4O8P [extracellular space] <-> IMP C10H11N4O8P [periplasm]. IMP transport via diffusion (extracellular to periplasm), encoded by phoE or ompF or ompN or ompC.
- Indole [extracellular space] <-> Indole [periplasm]. Indole transport via diffusion (extracellular to periplasm), encoded by phoE or ompF or ompN or ompC.
- Myo-Inositol [extracellular space] <-> Myo-Inositol [periplasm]. Inositol transport via diffusion (extracellular to periplasm), encoded by phoE or ompF or ompN or ompC.
- Lactose C12H22O11 [extracellular space] <-> Lactose C12H22O11 [periplasm]. Lactose transport via diffusion (extracellular to periplasm), encoded by phoE or ompF or ompN or ompC.
- L-Leucine [extracellular space] <-> L-Leucine [periplasm]. L-leucine transport via diffusion (extracellular to periplasm), encoded by phoE or ompF or ompN or ompC.
- L-Lysine [extracellular space] <-> L-Lysine [periplasm]. L-lysine transport via diffusion (extracellular to periplasm), encoded by phoE or ompF or ompN or ompC.
- L-Lyxose [extracellular space] <-> L-Lyxose [periplasm]. L-Lyxose transport via diffusion (extracellular to periplasm), encoded by phoE or ompF or ompN or ompC.
- D-Malate [extracellular space] <-> D-Malate [periplasm]. D-Malate transport via diffusion (extracellular to periplasm), encoded by phoE or ompF or ompN or ompC.
- Melibiose C12H22O11 [extracellular space] <-> Melibiose C12H22O11 [periplasm]. Melibiose transport via diffusion (extracellular to periplasm), encoded by phoE or ompF or ompN or ompC.
- Methanol [extracellular space] <-> Methanol [periplasm]. Methanol transport via diffusion (extracellular to periplasm), encoded by phoE or ompF or ompN or ompC.
- D-Methionine [extracellular space] <-> D-Methionine [periplasm]. D-methionine transport via diffusion (extracellular to periplasm), encoded by phoE or ompF or ompN or ompC.
- L-Methionine Sulfoxide [extracellular space] <-> L-Methionine Sulfoxide [periplasm]. L-methionine S-oxide diffusion (extracellular), encoded by phoE or ompF or ompN or ompC.
- L-Malate [extracellular space] <-> L-Malate [periplasm]. Malate transport via diffusion (extracellular to periplasm), encoded by phoE or ompF or ompN or ompC.
- L-methionine-R-sulfoxide [extracellular space] <-> L-methionine-R-sulfoxide [periplasm]. L-methionine R-oxide diffusion (extracellular), encoded by phoE or ompF or ompN or ompC.
- D-Mannose 6-phosphate [extracellular space] <-> D-Mannose 6-phosphate [periplasm]. Mannose 6-phosphate transport via diffusion (extracellular to periplasm), encoded by phoE or ompF or ompN or ompC.
- 2(alpha-D-Mannosyl)-D-glycerate [extracellular space] <-> 2(alpha-D-Mannosyl)-D-glycerate [periplasm]. 2-O-alpha-mannosyl-D-glycerate transport via diffusion (extracellular to periplasm), encoded by phoE or ompF or ompN or ompC.
- L-Methionine [extracellular space] <-> L-Methionine [periplasm]. L-methionine transport via diffusion (extracellular to periplasm), encoded by phoE or ompF or ompN or ompC.
- D-Mannose [extracellular space] <-> D-Mannose [periplasm]. D-mannose transport via diffusion (extracellular to periplasm), encoded by phoE or ompF or ompN or ompC.
- Magnesium [extracellular space] <-> Magnesium [periplasm]. Magnesium (Mg+2) transport via diffusion (extracellular to periplasm), encoded by phoE or ompF or ompN or ompC.
- Minocycline [extracellular space] <-> Minocycline [periplasm]. Minocycline transport via diffusion (extracellular to periplasm), encoded by phoE or ompF or ompN or ompC.
- S-Methyl-L-methionine [extracellular space] <-> S-Methyl-L-methionine [periplasm]. S-methyl-L-methionine transport via diffusion (extracellular to periplasm), encoded by phoE or ompF or ompN or ompC.
- Molybdate [extracellular space] <-> Molybdate [periplasm]. Molybdate transport via diffusion (extracellular to periplasm), encoded by phoE or ompF or ompN or ompC.
- D-Mannitol [extracellular space] <-> D-Mannitol [periplasm]. Mannitol transport via diffusion (extracellular to periplasm), encoded by phoE or ompF or ompN or ompC.
- Manganese [extracellular space] <-> Manganese [periplasm]. Manganese (Mn+2) transport via diffusion (extracellular to periplasm), encoded by phoE or ompF or ompN or ompC.
- Ammonium [extracellular space] <-> Ammonium [periplasm]. Ammonia transport via diffusion (extracellular to periplasm), encoded by phoE or ompF or ompN or ompC.
- Methanesulfonate [extracellular space] <-> Methanesulfonate [periplasm]. Methanesulfonate transport via diffusion (extracellular to periplasm), encoded by phoE or ompF or ompN or ompC.
- Nitrous oxide [extracellular space] <-> Nitrous oxide [periplasm]. Nitrious oxide transport via diffusion (extracellular to periplasm), encoded by phoE or ompF or ompN or ompC.
- Nickel [extracellular space] <-> Nickel [periplasm]. Nickel transport via diffusion (extracellular to periplasm), encoded by phoE or ompF or ompN or ompC.
- Nicotinate [extracellular space] <-> Nicotinate [periplasm]. Nicotinic acid transport via diffusion (extracellular to periplasm), encoded by phoE or ompF or ompN or ompC.
- NMN C11H14N2O8P [extracellular space] <-> NMN C11H14N2O8P [periplasm]. NMN transport via diffusion (extracellular to periplasm), encoded by phoE or ompF or ompN or ompC.
- Nitrite [extracellular space] <-> Nitrite [periplasm]. Nitrite transport via diffusion (extracellular to periplasm), encoded by phoE or ompF or ompN or ompC.
- Nitrate [extracellular space] <-> Nitrate [periplasm]. Nitrate transport via diffusion (extracellular to periplasm), encoded by phoE or ompF or ompN or ompC.
- Sodium [extracellular space] <-> Sodium [periplasm]. Sodium transport via diffusion (extracellular to periplasm), encoded by phoE or ompF or ompN or ompC.
- Nitric oxide [extracellular space] <-> Nitric oxide [periplasm]. Nitric oxide transport via diffusion (extracellular to periplasm), encoded by phoE or ompF or ompN or ompC.
- Ornithine [extracellular space] <-> Ornithine [periplasm]. Ornithine transport via diffusion (extracellular to periplasm), encoded by phoE or ompF or ompN or ompC.
- Orotate C5H3N2O4 [extracellular space] <-> Orotate C5H3N2O4 [periplasm]. Orotate transport via diffusion (extracellular to periplasm), encoded by phoE or ompF or ompN or ompC.
- Phenylacetaldehyde [extracellular space] <-> Phenylacetaldehyde [periplasm]. Phenethylacetaldehyde transport via diffusion (extracellular to periplasm), encoded by phoE or ompF or ompN or ompC.
- Superoxide anion [extracellular space] <-> Superoxide anion [periplasm]. Superoxide anion transport via diffusion (extracellular to periplasm), encoded by phoE or ompF or ompN or ompC.
- O2 [extracellular space] <-> O2 [periplasm]. Oxygen transport via diffusion (extracellular to periplasm), encoded by phoE or ompF or ompN or ompC.
- Octanoate (n-C8:0) [extracellular space] <-> Octanoate (n-C8:0) [periplasm]. Octanoate transport via diffusion (extracellular to periplasm), encoded by phoE or ompF or ompN or ompC.
- Phenethylamine [extracellular space] <-> Phenethylamine [periplasm]. Phenethylamine transport via diffusion (extracellular to periplasm), encoded by phoE or ompF or ompN or ompC.
- L-Phenylalanine [extracellular space] <-> L-Phenylalanine [periplasm]. L-phenylalanine transport via diffusion (extracellular to periplasm), encoded by phoE or ompF or ompN or ompC.
- Phosphate [extracellular space] <-> Phosphate [periplasm]. Phosphate transport via diffusion (extracellular to periplasm), encoded by phoE or ompF or ompN or ompC.
- (R)-Pantothenate [extracellular space] <-> (R)-Pantothenate [periplasm]. Pantothenate transport via diffusion (extracellular to periplasm), encoded by phoE or ompF or ompN or ompC.
- Propanal [extracellular space] <-> Propanal [periplasm]. Propanal transport via diffusion (extracellular to periplasm), encoded by phoE or ompF or ompN or ompC.
- Propionate (n-C3:0) [extracellular space] <-> Propionate (n-C3:0) [periplasm]. Propionate transport via diffusion, encoded by phoE or ompF or ompN or ompC.
- Pyridoxal [extracellular space] <-> Pyridoxal [periplasm]. Pyridoxal transport via diffusion (extracellular), encoded by phoE or ompF or ompN or ompC.
- Phenylpropanoate [extracellular space] <-> Phenylpropanoate [periplasm]. 3-phenylpropionate transport via diffusion (extracellular to periplasm), encoded by phoE or ompF or ompN or ompC.
- Phosphonate [extracellular space] <-> Phosphonate [periplasm]. Phosphonate transport via diffusion (extracellular to periplasm), encoded by phoE or ompF or ompN or ompC.
- L-Prolinylglycine [extracellular space] <-> L-Prolinylglycine [periplasm]. L-Prolinylglycine transport via diffusion (extracellular to periplasm), encoded by phoE or ompF or ompN or ompC.
- L-Proline [extracellular space] <-> L-Proline [periplasm]. L-proline transport via diffusion (extracellular to periplasm), encoded by phoE or ompF or ompN or ompC.
- Psicoselysine [extracellular space] <-> Psicoselysine [periplasm]. Psicoselysine transporter via diffusion (extracellular), encoded by phoE or ompF or ompN or ompC.
- D-Sorbitol [extracellular space] <-> D-Sorbitol [periplasm]. D-sorbitol transport via diffusion (extracellular to periplasm), encoded by phoE or ompF or ompN or ompC.
- O-Phospho-L-serine [extracellular space] <-> O-Phospho-L-serine [periplasm]. Phospho-L-serine transport via diffusion (extracellular to periplasm), encoded by phoE or ompF or ompN or ompC.
- Selenate [extracellular space] <-> Selenate [periplasm]. Selenate transport via diffusion (extracellular to periplasm), encoded by phoE or ompF or ompN or ompC.
- Pyruvate [extracellular space] <-> Pyruvate [periplasm]. Pyruvate transport via diffusion (extracellular to periplasm), encoded by phoE or ompF or ompN or ompC.
- L-Serine [extracellular space] <-> L-Serine [periplasm]. L-serine transport via diffusion (extracellular to periplasm), encoded by phoE or ompF or ompN or ompC.
- Putrescine [extracellular space] <-> Putrescine [periplasm]. Putrescine transport via diffusion (extracellular to periplasm), encoded by phoE or ompF or ompN or ompC.
- Quinate [extracellular space] <-> Quinate [periplasm]. Quinate transport via diffusion (extracellular to periplasm), encoded by phoE or ompF or ompN or ompC.
- Shikimate [extracellular space] <-> Shikimate [periplasm]. Shikimate transport via diffusion (extracellular to periplasm), encoded by phoE or ompF or ompN or ompC.
- Selenite [extracellular space] <-> Selenite [periplasm]. Selenite transport via diffusion (extracellular to periplasm), encoded by phoE or ompF or ompN or ompC.
- Sulfur dioxide [extracellular space] <-> Sulfur dioxide [periplasm]. SO2 transport via diffusion (extracellular to periplasm), encoded by phoE or ompF or ompN or ompC.
- Sulfite [extracellular space] <-> Sulfite [periplasm]. Sulfite transport via diffusion (extracellular to periplasm), encoded by phoE or ompF or ompN or ompC.
- Sulfate [extracellular space] <-> Sulfate [periplasm]. Sulfate transport via diffusion (extracellular to periplasm), encoded by phoE or ompF or ompN or ompC.
- Pyridoxamine [extracellular space] <-> Pyridoxamine [periplasm]. Pyridoxamine transport via diffusion (extracellular), encoded by phoE or ompF or ompN or ompC.
- Pyridoxine [extracellular space] <-> Pyridoxine [periplasm]. Pyridoxine transport via diffusion (extracellular), encoded by phoE or ompF or ompN or ompC.
- Spermidine [extracellular space] <-> Spermidine [periplasm]. Spermidine transport via diffusion (extracellular to periplasm), encoded by phoE or ompF or ompN or ompC.
- Thiamin [extracellular space] <-> Thiamin [periplasm]. Thiamine transport via diffusion (extracellular to periplasm), encoded by phoE or ompF or ompN or ompC.
- L-Threonine O-3-phosphate [extracellular space] <-> L-Threonine O-3-phosphate [periplasm]. Phospho-L-threonine transport via diffusion (extracellular to periplasm), encoded by phoE or ompF or ompN or ompC.
- Succinate [extracellular space] <-> Succinate [periplasm]. Succinate transport via diffusion (extracellular to periplasm), encoded by phoE or ompF or ompN or ompC.
- L-Threonine [extracellular space] <-> L-Threonine [periplasm]. L-threonine transport via diffusion (extracellular to periplasm), encoded by phoE or ompF or ompN or ompC.
- Sucrose C12H22O11 [extracellular space] <-> Sucrose C12H22O11 [periplasm]. Sucrose transport transport via diffusion (extracellular to periplasm), encoded by phoE or ompF or ompN or ompC.
- Thymine C5H6N2O2 [extracellular space] <-> Thymine C5H6N2O2 [periplasm]. Thymine transport via diffusion (extracellular to periplasm), encoded by phoE or ompF or ompN or ompC.
- Alpha-D-Ribose 5-phosphate [extracellular space] <-> Alpha-D-Ribose 5-phosphate [periplasm]. Ribose 5-phosphate transport via diffusion (extracellular to periplasm), encoded by phoE or ompF or ompN or ompC.
- Trimethylamine N-oxide [extracellular space] <-> Trimethylamine N-oxide [periplasm]. Trimethylamine N-oxide transport via diffusion (extracellular to periplasm), encoded by phoE or ompF or ompN or ompC.
- Sulfoacetate [extracellular space] <-> Sulfoacetate [periplasm]. Sulfoaceate transport via diffusion (extracellular to periplasm), encoded by phoE or ompF or ompN or ompC.
- D-tartrate [extracellular space] <-> D-tartrate [periplasm]. D-tartrate transport via diffusion (extracellular to periplasm), encoded by phoE or ompF or ompN or ompC.
- Trimethylamine [extracellular space] <-> Trimethylamine [periplasm]. Trimethylamine transport via diffusion (extracellular to periplasm), encoded by phoE or ompF or ompN or ompC.
- L-tartrate [extracellular space] <-> L-tartrate [periplasm]. Tartrate transport via diffusion (extracellular to periplasm), encoded by phoE or ompF or ompN or ompC.
- Taurine C2H7NO3S [extracellular space] <-> Taurine C2H7NO3S [periplasm]. Taurine transport via diffusion (extracellular to periplasm), encoded by phoE or ompF or ompN or ompC.
- Thiocyanate [extracellular space] <-> Thiocyanate [periplasm]. Thiocyanate transport via diffusion (extracellular to periplasm), encoded by phoE or ompF or ompN or ompC.
- Trehalose [extracellular space] <-> Trehalose [periplasm]. Trehalose transport via diffusion (extracellular to periplasm), encoded by phoE or ompF or ompN or ompC.
- Thymidine C10H14N2O5 [extracellular space] <-> Thymidine C10H14N2O5 [periplasm]. Thymidine transport via diffusion (extracellular to periplasm), encoded by phoE or ompF or ompN or ompC.
- L-Tryptophan [extracellular space] <-> L-Tryptophan [periplasm]. L-tryptophan transport via diffusion (extracellular to periplasm), encoded by phoE or ompF or ompN or ompC.
- Thiosulfate [extracellular space] <-> Thiosulfate [periplasm]. Thiosulfate transport via diffusion (extracellular to periplasm), encoded by phoE or ompF or ompN or ompC.
- Tetracycline [extracellular space] <-> Tetracycline [periplasm]. Tetracycline transport via diffusion (extracellular to periplasm), encoded by phoE or ompF or ompN or ompC.
- Tyramine [extracellular space] <-> Tyramine [periplasm]. Tyramine transport via diffusion (extracellular to periplasm), encoded by phoE or ompF or ompN or ompC.
- Phosphotyrosine [extracellular space] <-> Phosphotyrosine [periplasm]. Phopho-L-tyrosine transport via diffusion (extracellular to periplasm), encoded by phoE or ompF or ompN or ompC.
- L-Tyrosine [extracellular space] <-> L-Tyrosine [periplasm]. L-tyrosine transport via diffusion (extracellular to periplasm), encoded by phoE or ompF or ompN or ompC.
- Tungstate [extracellular space] <-> Tungstate [periplasm]. Tungstate transport via diffusion (extracellular to periplasm), encoded by phoE or ompF or ompN or ompC.
- UDP-N-acetyl-D-glucosamine [extracellular space] <-> UDP-N-acetyl-D-glucosamine [periplasm]. UDP-N-acetyl-D-glucosamine transport via diffusion (extracellular to periplasm), encoded by phoE or ompF or ompN or ompC.
- L-Valine [extracellular space] <-> L-Valine [periplasm]. L-valine transport via diffusion (extracellular to periplasm), encoded by phoE or ompF or ompN or ompC.
- UDP-N-acetyl-D-galactosamine [extracellular space] <-> UDP-N-acetyl-D-galactosamine [periplasm]. UDP-N-acetyl-D-galactosamine transport via diffusion (extracellular to periplasm), encoded by phoE or ompF or ompN or ompC.
- UDPgalactose [extracellular space] <-> UDPgalactose [periplasm]. UDPgalactose transport via diffusion (extracellular to periplasm), encoded by phoE or ompF or ompN or ompC.
- Xanthine [extracellular space] <-> Xanthine [periplasm]. Xanthine transport via diffusion (extracellular to periplasm), encoded by phoE or ompF or ompN or ompC.
- Xanthosine 5'-phosphate [extracellular space] <-> Xanthosine 5'-phosphate [periplasm]. XMP transport via diffusion (extracellular to periplasm), encoded by phoE or ompF or ompN or ompC.
- Xanthosine [extracellular space] <-> Xanthosine [periplasm]. Xanthosine transport via diffusion (extracellular to periplasm), encoded by phoE or ompF or ompN or ompC.
- D-Ribose [extracellular space] <-> D-Ribose [periplasm]. Ribose transport via diffusion (extracellular to periplasm), encoded by phoE or ompF or ompN or ompC.
- UDP-D-glucuronate [extracellular space] <-> UDP-D-glucuronate [periplasm]. UDP-D-glucuronate transport via diffusion (extracellular to periplasm), encoded by phoE or ompF or ompN or ompC.
- L-Xylulose [extracellular space] <-> L-Xylulose [periplasm]. L-xylulose transport via diffusion (extracellular to periplasm), encoded by phoE or ompF or ompN or ompC.
- UDPglucose [extracellular space] <-> UDPglucose [periplasm]. UDPglucose transport via diffusion (extracellular to periplasm), encoded by phoE or ompF or ompN or ompC.
- D-Xylose [extracellular space] <-> D-Xylose [periplasm]. D-xylose transport via diffusion (extracellular to periplasm), encoded by phoE or ompF or ompN or ompC.
- Zinc [extracellular space] <-> Zinc [periplasm]. Zinc (Zn+2) transport via diffusion (extracellular to periplasm), encoded by phoE or ompF or ompN or ompC.
- L-Rhamnose [extracellular space] <-> L-Rhamnose [periplasm]. L-rhamnose transport via diffusion (extracellular to periplasm), encoded by phoE or ompF or ompN or ompC.
- UMP C9H11N2O9P [extracellular space] <-> UMP C9H11N2O9P [periplasm]. UMP transport via diffusion (extracellular to periplasm), encoded by phoE or ompF or ompN or ompC.
- Uracil [extracellular space] <-> Uracil [periplasm]. Uracil transport via diffusion (extracellular to periplasm), encoded by phoE or ompF or ompN or ompC.
- Urea CH4N2O [extracellular space] <-> Urea CH4N2O [periplasm]. Urea transport via diffusion (extracellular to periplasm), encoded by phoE or ompF or ompN or ompC.

Subsystem: Transport, Outer Membrane Porin